One subsystem of TRUNC_070 (petemeng/metagenomics-best-practices), a genome-scale metabolic model of an organism or community that the file does not name: 6 reactions and 1 gene.

1. alanine racemase, EC 5.1.1.10, 5.1.1.1
   L-Alanine <-> D-Alanine  (cytosol)
   Genes: TRUNC_070__k141_50134_106

2. glutamine racemase, EC 5.1.1.10, 5.1.1.1
   L-Glutamine <-> D-Glutamine  (cytosol)
   Genes: TRUNC_070__k141_50134_106

3. serine racemase, EC 5.1.1.10, 5.1.1.1
   L-Serine <-> D-Serine  (cytosol)
   Genes: TRUNC_070__k141_50134_106

4. ornithine racemase, EC 5.1.1.10, 5.1.1.1
   Ornithine <-> D-Ornithine  (cytosol)
   Genes: TRUNC_070__k141_50134_106

5. 2-Amino-3-mercaptopropionic acid racemase, EC 5.1.1.10, 5.1.1.1
   L-Cysteine <-> D-Cysteine  (cytosol)
   Genes: TRUNC_070__k141_50134_106

6. amino-acid racemase, EC 5.1.1.10, 5.1.1.1
   L-Amino acid <-> D-Amino acid  (cytosol)
   Genes: TRUNC_070__k141_50134_106

Subsystem: PWY-8072